M_xanthus_V4_efflux_P_B_subtilis (BondonMickael/M_xanthus-E_coli-Predation): Terpenoid backbone biosynthesis
Organism: an organism or community that the file does not name
10 reactions and 8 genes.
The model file names no subsystems; reactions are grouped by the subsystem or pathway that their identifiers have in BiGG, VMH, KEGG or MetaCyc, so a group may be only a fragment of its pathway.

reaction | equation | compartment | EC | gene rule | PMID
(R)-Mevalonate:NADP+ oxidoreductase (CoA acylating) | CoA + Mevalonic acid + 2 NADP <=> 2 H+ + HMG-CoA + 2 NADPH | cytosol | 1.1.1.34 | MXAN_5020 | -
ATP:(R)-mevalonate 5-phosphotransferase | ATP + Mevalonic acid => 5-phosphomevalonate + ADP + H+ | cytosol | 2.7.1.36 | MXAN_5019 | -
ATP:(R)-5-phosphomevalonate phosphotransferase | 5-phosphomevalonate + ATP + H+ => 5-diphosphomevalonate + ADP | cytosol | 2.7.4.2 | MXAN_5017 | -
ATP:(R)-5-diphosphomevalonate carboxy-lyase (adding ATP; isopentenyl-diphosphate-forming) [c] | 5-diphosphomevalonate + ATP => ADP + CO2 + Isopentenyldiphosphate + Phosphate | cytosol | 4.1.1.33 | MXAN_5018 | -
trans,trans-Farnesyl-diphosphate:isopentenyl-diphosphate farnesyltranstransferase [c] | Farnesyldiphosphate + Isopentenyldiphosphate => Geranylgeranyl diphosphate + H+ + PPi | cytosol | 2.5.1.29 | MXAN_0894 and MXAN_4644 | -
Isopentenyl-diphosphate delta3-delta2-isomerase | Isopentenyldiphosphate <=> DMAPP | cytosol | 5.3.3.2 | MXAN_5021 | -
Dimethylallyl-diphosphate:isopentenyl-diphosphate | DMAPP + Isopentenyldiphosphate => Geranyldiphosphate + H+ + PPi | cytosol | 2.5.1.1 | - | -
Geranyl-diphosphate:isopentenyl-diphosphate geranyltrans-transferase | Geranyldiphosphate + Isopentenyldiphosphate => Farnesyldiphosphate + H+ + PPi | cytosol | 2.5.1.10 | MXAN_4644 | -
(2E,6E)-farnesyl-diphosphate:isopentenyl-diphosphate farnesyltranstransferase (adding 5 isopentenyl units) [c] | Farnesyldiphosphate + 5 Isopentenyldiphosphate => 5 H+ + Farnesylfarnesylgeraniol + 5 PPi | cytosol | 2.5.1.90 | MXAN_3678 | -
PPTT | Isopentenyldiphosphate + pendp => H+ + all-trans-Hexaprenyl diphosphate + PPi | cytosol | 2.5.1.-, 2.5.1.33 | MXAN_3678 | -